Exopolysaccharide biosynthesis - Pseudoalteromonas sp. PS1M3
KEGG pathway psps00543
Organism: Pseudoalteromonas sp. PS1M3 (Prokaryotes > Bacteria > other Gammaproteobacteria > Pseudoalteromonas)
Genes are placed on KEGG's reference pathway by orthology. The organism may not use every step.
Only part of this genome's gene assignments is listed here.
Class: Metabolism > Glycan biosynthesis and metabolism

Genes
* cysE (PS1M3_24520): serine O-acetyltransferase [K00640; EC 2.3.1.30]
